One subsystem of lacAnaerobicNH4 (SBRG/MetPath), a genome-scale metabolic model of Escherichia coli str. K-12 substr. MG1655: 4 reactions and 4 genes.

1. Glyoxalate carboligase, EC 4.1.1.47
   2 Glyoxylate + H+ -> 2-Hydroxy-3-oxopropanoate + CO2  (cytosol)
   Genes: gcl [b0507]

2. Glycerate kinase, EC 2.7.1.31
   ATP + (R)-Glycerate -> 3-Phospho-D-glycerate + ADP + H+  (cytosol)
   Genes: glxK [b0514]

3. Glycolate dehydrogenase (NAD), EC 1.1.1.26, 1.1.1.29, 1.1.1.79
   Glyoxylate + H+ + Nicotinamide adenine dinucleotide - reduced -> Glycolate + Nicotinamide adenine dinucleotide  (cytosol)
   Genes: ghrB [b3553] or ghrA [b1033]

4. Glycolate dehydrogenase (NADP), EC 1.1.1.79
   Glyoxylate + H+ + Nicotinamide adenine dinucleotide phosphate - reduced -> Glycolate + Nicotinamide adenine dinucleotide phosphate  (cytosol)
   Genes: ghrA [b1033] or ghrB [b3553]

Genes: gcl, glxK, ghrB, ghrA

Subsystem: Glyoxylate Metabolism